A KEGG organism pathway
Organism: Methanococcus voltae (Prokaryotes > Archaea > Methanobacteriota > Methanococcus)
Genes are placed on KEGG's reference pathway by orthology. The organism may not use every step.

[Reaction sequence 1]
Step 1: Uroporphyrinogen III => Precorrin 2. 2 S-Adenosyl-L-methionine + Uroporphyrinogen III <=> 2 S-Adenosyl-L-homocysteine + Precorrin 2 (R03194, EC 2.1.1.107). Catalysed by uroporphyrin-III C-methyltransferase: Mvol_0643.
Step 2: Precorrin 2 => Sirohydrochlorin. Precorrin 2 + NAD+ <=> Sirohydrochlorin + NADH + H+ (R03947, EC 1.3.1.76). Catalysed by precorrin-2 dehydrogenase: Mvol_1442.
Step 3: Sirohydrochlorin => Cobalt-sirohydrochlorin. Sirohydrochlorin + Cobalt ion <=> Cobalt-sirohydrochlorin + 2 H+ (R05807, EC 4.99.1.3). Catalysed by sirohydrochlorin cobalto/nickelchelatase: Mvol_1554.
Step 4: Cobalt-sirohydrochlorin => Cobalt-factor III. Cobalt-sirohydrochlorin + S-Adenosyl-L-methionine <=> Cobalt-factor III + S-Adenosyl-L-homocysteine (R05808, EC 2.1.1.151). Catalysed by precorrin-2/cobalt-factor-2 C20-methyltransferase: Mvol_1712.
Step 5: Cobalt-factor III => Cobalt-precorrin 4. S-Adenosyl-L-methionine + Cobalt-factor III + Reduced acceptor <=> S-Adenosyl-L-homocysteine + Cobalt-precorrin 4 + Acceptor (R11580, EC 2.1.1.272). Catalysed by precorrin-3B C17-methyltransferase / cobalt-factor III methyltransferase: Mvol_1011.
Step 6: Cobalt-precorrin 4 => Cobalt-precorrin 5A. Cobalt-precorrin 4 + S-Adenosyl-L-methionine <=> Cobalt-precorrin 5A + S-Adenosyl-L-homocysteine (R05810, EC 2.1.1.271). Catalysed by precorrin-4/cobalt-precorrin-4 C11-methyltransferase: Mvol_1302.
Step 7: Cobalt-precorrin 5A => Cobalt-precorrin 5B. Cobalt-precorrin 5A + H2O <=> Cobalt-precorrin 5B + Acetaldehyde (R07772, EC 3.7.1.12). Catalysed by cobalt-precorrin 5A hydrolase: Mvol_1167.
Step 8: Cobalt-precorrin 5B => Cobalt-precorrin 6. Cobalt-precorrin 5B + S-Adenosyl-L-methionine <=> Cobalt-precorrin 6 + S-Adenosyl-L-homocysteine (R07773, EC 2.1.1.195). Catalysed by cobalt-precorrin-5B (C1)-methyltransferase: Mvol_1673.
Step 9: Cobalt-precorrin 6 => Cobalt-dihydro-precorrin 6. Cobalt-precorrin 6 + NADH + H+ <=> Cobalt-dihydro-precorrin 6 + NAD+ (R05812, EC 1.3.1.106). Catalysed by precorrin-6A/cobalt-precorrin-6A reductase: Mvol_0328.
Step 10: Cobalt-dihydro-precorrin 6 => Cobalt-precorrin 7. Cobalt-dihydro-precorrin 6 + S-Adenosyl-L-methionine <=> Cobalt-precorrin 7 + S-Adenosyl-L-homocysteine + CO2 (R07774, EC 2.1.1.196). Catalysed by cobalt-precorrin-6B (C15)-methyltransferase: Mvol_0848.
Step 11: Cobalt-precorrin 7 => Cobalt-precorrin 8. Cobalt-precorrin 7 + S-Adenosyl-L-methionine <=> Cobalt-precorrin 8 + S-Adenosyl-L-homocysteine (R07775, EC 2.1.1.289). Catalysed by cobalt-precorrin-7 (C5)-methyltransferase: Mvol_0612.
Step 12: Cobalt-precorrin 8 <=> Cobyrinate (R05814, EC 5.4.99.60). Catalysed by precorrin-8X/cobalt-precorrin-8 methylmutase: Mvol_1633.
Step 13: Cobyrinate => Cob(II)yrinate a,c diamide. Cobyrinate + 2 L-Glutamine + 2 ATP + 2 H2O <=> Cob(II)yrinate a,c diamide + 2 L-Glutamate + 2 ADP + 2 Orthophosphate (R05815, EC 6.3.5.11). Catalysed by cobyrinic acid a,c-diamide synthase: Mvol_1625.

[Reaction sequence 2]
Step 1: 2-Oxoglutarate + Acetyl-CoA => (R)-2-Hydroxybutane-1,2,4-tricarboxylate. Acetyl-CoA + H2O + 2-Oxoglutarate <=> (R)-2-Hydroxybutane-1,2,4-tricarboxylate + CoA (R00271, EC 2.3.3.14). Catalysed by methanogen homocitrate synthase: Mvol_1568.
Step 2: (R)-2-Hydroxybutane-1,2,4-tricarboxylate => (Z)-But-1-ene-1,2,4-tricarboxylate. (R)-2-Hydroxybutane-1,2,4-tricarboxylate <=> (Z)-But-1-ene-1,2,4-tricarboxylate + H2O (R03444, EC 4.2.1.114). Catalysed by methanogen homoaconitase large subunit: Mvol_1623; methanogen homoaconitase small subunit: Mvol_1671.
Step 3: (Z)-But-1-ene-1,2,4-tricarboxylate => Homoisocitrate. Homoisocitrate <=> (Z)-But-1-ene-1,2,4-tricarboxylate + H2O (R04371, EC 4.2.1.114). Catalysed by methanogen homoaconitase large subunit: Mvol_1623; methanogen homoaconitase small subunit: Mvol_1671.
Alternative to steps 2-3: (R)-2-Hydroxybutane-1,2,4-tricarboxylate <=> Homoisocitrate (R09720, EC 4.2.1.114). Catalysed by methanogen homoaconitase large subunit: Mvol_1623; methanogen homoaconitase small subunit: Mvol_1671.
Step 4: Homoisocitrate => 2-Oxoadipate. Homoisocitrate + NAD+ <=> 2-Oxoadipate + CO2 + NADH + H+ (R01934, EC 1.1.1.87). Catalysed by methanogen homoisocitrate dehydrogenase: Mvol_0791.
Step 5: 2-Oxoadipate + Acetyl-CoA => (R)-(Homo)2-citrate. 2-Oxoadipate + Acetyl-CoA + H2O <=> (R)-(Homo)2-citrate + CoA (R08331, EC 2.3.3.-). Catalysed by methanogen homocitrate synthase: Mvol_1568.
Step 6: (R)-(Homo)2-citrate => cis-(Homo)2-aconitate. (R)-(Homo)2-citrate <=> cis-(Homo)2-aconitate + H2O (R10392, EC 4.2.1.114). Catalysed by methanogen homoaconitase large subunit: Mvol_1623; methanogen homoaconitase small subunit: Mvol_1671.
Step 7: cis-(Homo)2-aconitate => (-)-threo-Iso(homo)2-citrate. cis-(Homo)2-aconitate + H2O <=> (-)-threo-Iso(homo)2-citrate (R10393, EC 4.2.1.114). Catalysed by methanogen homoaconitase large subunit: Mvol_1623; methanogen homoaconitase small subunit: Mvol_1671.
Alternative to steps 6-7: (R)-(Homo)2-citrate <=> (-)-threo-Iso(homo)2-citrate (R10391, EC 4.2.1.114). Catalysed by methanogen homoaconitase large subunit: Mvol_1623; methanogen homoaconitase small subunit: Mvol_1671.
Step 8: (-)-threo-Iso(homo)2-citrate => 2-Oxopimelate. (-)-threo-Iso(homo)2-citrate + NAD+ <=> 2-Oxopimelate + CO2 + NADH + H+ (R08214, EC 1.1.1.-). Catalysed by methanogen homoisocitrate dehydrogenase: Mvol_0791.
Step 9: 2-Oxopimelate + Acetyl-CoA => (R)-(Homo)3-citrate. 2-Oxopimelate + Acetyl-CoA + H2O <=> (R)-(Homo)3-citrate + CoA (R08332, EC 2.3.3.-). Catalysed by methanogen homocitrate synthase: Mvol_1568.
Step 10: (R)-(Homo)3-citrate => cis-(Homo)3-aconitate. (R)-(Homo)3-citrate <=> cis-(Homo)3-aconitate + H2O (R10395, EC 4.2.1.114). Catalysed by methanogen homoaconitase large subunit: Mvol_1623; methanogen homoaconitase small subunit: Mvol_1671.
Step 11: cis-(Homo)3-aconitate => (-)-threo-Iso(homo)3-citrate. cis-(Homo)3-aconitate + H2O <=> (-)-threo-Iso(homo)3-citrate (R10396, EC 4.2.1.114). Catalysed by methanogen homoaconitase large subunit: Mvol_1623; methanogen homoaconitase small subunit: Mvol_1671.
Alternative to steps 10-11: (R)-(Homo)3-citrate <=> (-)-threo-Iso(homo)3-citrate (R10394, EC 4.2.1.114). Catalysed by methanogen homoaconitase large subunit: Mvol_1623; methanogen homoaconitase small subunit: Mvol_1671.
Step 12: (-)-threo-Iso(homo)3-citrate => 2-Oxosuberate. (-)-threo-Iso(homo)3-citrate + NAD+ <=> 2-Oxosuberate + CO2 + NADH + H+ (R08215, EC 1.1.1.-). Catalysed by methanogen homoisocitrate dehydrogenase: Mvol_0791.

[Reaction sequence 3]
Step 1: L-Glutamine => Carbamoyl phosphate. 2 ATP + L-Glutamine + HCO3- + H2O <=> 2 ADP + Orthophosphate + L-Glutamate + Carbamoyl phosphate (R00575, EC 6.3.5.5). Catalysed by carbamoyl-phosphate synthase large subunit: Mvol_0245; carbamoyl-phosphate synthase small subunit: Mvol_1173.
Step 2: Carbamoyl phosphate => N-Carbamoyl-L-aspartate. Carbamoyl phosphate + L-Aspartate <=> Orthophosphate + N-Carbamoyl-L-aspartate (R01397, EC 2.1.3.2). Catalysed by aspartate carbamoyltransferase catalytic subunit: Mvol_1304; aspartate carbamoyltransferase regulatory subunit: Mvol_0600.
Step 3: N-Carbamoyl-L-aspartate => (S)-Dihydroorotate. (S)-Dihydroorotate + H2O <=> N-Carbamoyl-L-aspartate (R01993, EC 3.5.2.3). Catalysed by dihydroorotase: Mvol_0788.
Step 4: (S)-Dihydroorotate => Orotate. (S)-Dihydroorotate + NAD+ <=> Orotate + H+ + NADH (R01869, EC 1.3.1.14). Catalysed by dihydroorotate dehydrogenase electron transfer subunit: Mvol_0941; dihydroorotate dehydrogenase (NAD+) catalytic subunit: Mvol_1191.
Step 5: Orotate + 5-Phospho-alpha-D-ribose 1-diphosphate => Orotidine 5'-phosphate. Orotidine 5'-phosphate + Diphosphate <=> Orotate + 5-Phospho-alpha-D-ribose 1-diphosphate (R01870, EC 2.4.2.10). Catalysed by orotate phosphoribosyltransferase: Mvol_1090.
Step 6: Orotidine 5'-phosphate => UMP. Orotidine 5'-phosphate <=> UMP + CO2 (R00965, EC 4.1.1.23). Catalysed by orotidine-5'-phosphate decarboxylase: Mvol_0759.

[Reaction sequence 4]
Step 1: 5-Amino-6-(1-D-ribitylamino)uracil => 5-Amino-5-(4-hydroxybenzyl)-6-(D-ribitylimino)-5,6-dihydrouracil. 5-Amino-6-(1-D-ribitylamino)uracil + L-Tyrosine + S-Adenosyl-L-methionine <=> 5-Amino-5-(4-hydroxybenzyl)-6-(D-ribitylimino)-5,6-dihydrouracil + Iminoglycine + L-Methionine + 5'-Deoxyadenosine (R12161, EC 2.5.1.147). Catalysed by 5-amino-6-(D-ribitylamino)uracil---L-tyrosine 4-hydroxyphenyl transferase: Mvol_1375.
Step 2: 5-Amino-5-(4-hydroxybenzyl)-6-(D-ribitylimino)-5,6-dihydrouracil => 7,8-Didemethyl-8-hydroxy-5-deazariboflavin. 5-Amino-5-(4-hydroxybenzyl)-6-(D-ribitylimino)-5,6-dihydrouracil + S-Adenosyl-L-methionine <=> 7,8-Didemethyl-8-hydroxy-5-deazariboflavin + Ammonia + L-Methionine + 5'-Deoxyadenosine (R12162, EC 4.3.1.32). Catalysed by 7,8-didemethyl-8-hydroxy-5-deazariboflavin synthase: Mvol_0642.
Step 3: New starting compound: (2S)-2-Phospholactate => (2S)-Lactyl-2-diphospho-5'-guanosine. (2S)-2-Phospholactate + GTP <=> (2S)-Lactyl-2-diphospho-5'-guanosine + Diphosphate (R09397, EC 2.7.7.68). Catalysed by 2-phospho-L-lactate/phosphoenolpyruvate guanylyltransferase: Mvol_1513.
Step 4: (2S)-Lactyl-2-diphospho-5'-guanosine + 7,8-Didemethyl-8-hydroxy-5-deazariboflavin => Coenzyme F420-0. 7,8-Didemethyl-8-hydroxy-5-deazariboflavin + (2S)-Lactyl-2-diphospho-5'-guanosine <=> Coenzyme F420-0 + GMP (R09398, EC 2.7.8.28). Catalysed by LPPG:FO 2-phospho-L-lactate transferase: Mvol_1651.
Step 5: Coenzyme F420-0 => Coenzyme F420-1. Coenzyme F420-0 + GTP + L-Glutamate <=> Coenzyme F420-1 + GDP + Orthophosphate (R09399, EC 6.3.2.31). Catalysed by coenzyme F420-0:L-glutamate ligase / coenzyme F420-1:gamma-L-glutamate ligase: Mvol_0888.
Step 6: Coenzyme F420-1 => Coenzyme F420. Coenzyme F420-1 + GTP + L-Glutamate <=> Coenzyme F420 + GDP + Orthophosphate (R09400, EC 6.3.2.34). Catalysed by coenzyme F420-0:L-glutamate ligase / coenzyme F420-1:gamma-L-glutamate ligase: Mvol_0888.

[Reaction sequence 5]
Step 1: UMP <=> UDP. ATP + UMP <=> ADP + UDP (R00158, EC 2.7.4.22). Catalysed by uridylate kinase: Mvol_1686.
Step 2: UDP <=> UTP. ATP + UDP <=> ADP + UTP (R00156, EC 2.7.4.6). Catalysed by nucleoside-diphosphate kinase: Mvol_1361.
Step 3: UTP => CTP. ATP + UTP + Ammonia <=> ADP + Orthophosphate + CTP (R00571, EC 6.3.4.2). Catalysed by CTP synthase: Mvol_0041, Mvol_0101. Alternatively: ATP + UTP + L-Glutamine + H2O <=> ADP + Orthophosphate + CTP + L-Glutamate (R00573, EC 6.3.4.2). Catalysed by CTP synthase: Mvol_0041, Mvol_0101.
Step 4: CTP <=> CDP. ATP + CDP <=> ADP + CTP (R00570, EC 2.7.4.6). Catalysed by nucleoside-diphosphate kinase: Mvol_1361.

[Reaction sequence 6]
Step 1: Pimeloyl-[acyl-carrier protein] => 8-Amino-7-oxononanoate. Pimeloyl-[acyl-carrier protein] + L-Alanine <=> 8-Amino-7-oxononanoate + Acyl-carrier protein + CO2 (R10124, EC 2.3.1.47). Catalysed by 8-amino-7-oxononanoate synthase: Mvol_1144.
Step 2: New starting compound: Pimeloyl-CoA => 8-Amino-7-oxononanoate. Pimeloyl-CoA + L-Alanine <=> 8-Amino-7-oxononanoate + CoA + CO2 (R03210, EC 2.3.1.47). Catalysed by 8-amino-7-oxononanoate synthase: Mvol_1144.
Step 3: 8-Amino-7-oxononanoate => 7,8-Diaminononanoate. S-Adenosyl-L-methionine + 8-Amino-7-oxononanoate <=> S-Adenosyl-4-methylthio-2-oxobutanoate + 7,8-Diaminononanoate (R03231, EC 2.6.1.62). Catalysed by adenosylmethionine---8-amino-7-oxononanoate aminotransferase: Mvol_0761.
Step 4: 7,8-Diaminononanoate => Dethiobiotin. ATP + 7,8-Diaminononanoate + CO2 <=> ADP + Orthophosphate + Dethiobiotin (R03182, EC 6.3.3.3). Catalysed by dethiobiotin synthetase: Mvol_1145.
Step 5: Dethiobiotin => Biotin. Dethiobiotin + Sulfur donor + 2 S-Adenosyl-L-methionine + 2 e- + 2 H+ <=> Biotin + 2 L-Methionine + 2 5'-Deoxyadenosine (R01078, EC 2.8.1.6). Catalysed by biotin synthase: Mvol_0715.

[Reaction sequence 7]
Step 1: GTP => (8S)-3',8-Cyclo-7,8-dihydroguanosine 5'-triphosphate. GTP + S-Adenosyl-L-methionine + Reduced acceptor <=> (8S)-3',8-Cyclo-7,8-dihydroguanosine 5'-triphosphate + 5'-Deoxyadenosine + L-Methionine + Acceptor (R09394, EC 4.1.99.22). Catalysed by GTP 3',8-cyclase: Mvol_0261.
Step 2: (8S)-3',8-Cyclo-7,8-dihydroguanosine 5'-triphosphate => Precursor Z. (8S)-3',8-Cyclo-7,8-dihydroguanosine 5'-triphosphate + H2O <=> Precursor Z + Diphosphate (R11372, EC 4.6.1.17). Catalysed by cyclic pyranopterin monophosphate synthase: Mvol_0368.
Step 3: Precursor Z => Molybdopterin. Precursor Z + 2 Thiocarboxy-[sulfur-carrier protein] <=> Molybdopterin + 2 Sulfur-carrier protein (R09395, EC 2.8.1.12). Catalysed by molybdopterin synthase catalytic subunit: Mvol_0780.
Step 4: Molybdopterin => Adenylated molybdopterin. ATP + Molybdopterin <=> Diphosphate + Adenylated molybdopterin (R09726, EC 2.7.7.75). Catalysed by molybdopterin adenylyltransferase: Mvol_1618.
Step 5: Adenylated molybdopterin => Molybdoenzyme molybdenum cofactor. Adenylated molybdopterin + Molybdate <=> Molybdoenzyme molybdenum cofactor + AMP + H2O (R09735, EC 2.10.1.1). Catalysed by molybdopterin molybdotransferase: Mvol_0750, Mvol_0812, Mvol_1357.

[Reaction sequence 8 (genes listed for only part of it)]
Step 1: Glycine + NAD+ => ADP-5-ethyl-4-methylthiazole-2-carboxylate. NAD+ + Glycine + Hydrogen sulfide <=> Nicotinamide + ADP-5-ethyl-4-methylthiazole-2-carboxylate + 3 H2O (R12026, EC 2.4.2.59). Catalysed by sulfide-dependent adenosine diphosphate thiazole synthase: Mvol_0738.
Step 2: ADP-5-ethyl-4-methylthiazole-2-carboxylate => 2-(2-Carboxy-4-methylthiazol-5-yl)ethyl phosphate. Reaction R10711. No gene is listed for this step.
Step 3: New starting compound: Aminoimidazole ribotide => 4-Amino-2-methyl-5-(phosphooxymethyl)pyrimidine. Aminoimidazole ribotide + S-Adenosyl-L-methionine <=> 4-Amino-2-methyl-5-(phosphooxymethyl)pyrimidine + 5'-Deoxyadenosine + L-Methionine + Formate + CO (R03472, EC 4.1.99.17). Catalysed by phosphomethylpyrimidine synthase: Mvol_1476.
Step 4: 4-Amino-2-methyl-5-(phosphooxymethyl)pyrimidine => 4-Amino-5-hydroxymethyl-2-methylpyrimidine diphosphate. ATP + 4-Amino-2-methyl-5-(phosphooxymethyl)pyrimidine <=> ADP + 4-Amino-5-hydroxymethyl-2-methylpyrimidine diphosphate (R04509, EC 2.7.4.7). Catalysed by hydroxymethylpyrimidine kinase / phosphomethylpyrimidine kinase / thiamine-phosphate diphosphorylase: Mvol_1254.
Step 5: 4-Amino-5-hydroxymethyl-2-methylpyrimidine diphosphate + 2-(2-Carboxy-4-methylthiazol-5-yl)ethyl phosphate => Thiamin monophosphate. 4-Amino-5-hydroxymethyl-2-methylpyrimidine diphosphate + 2-(2-Carboxy-4-methylthiazol-5-yl)ethyl phosphate <=> Thiamin monophosphate + Diphosphate + CO2 (R10712, EC 2.5.1.3). Catalysed by thiamine-phosphate pyrophosphorylase: Mvol_0828; hydroxymethylpyrimidine kinase / phosphomethylpyrimidine kinase / thiamine-phosphate diphosphorylase: Mvol_1254.
Step 6: Thiamin monophosphate => Thiamin diphosphate. ATP + Thiamin monophosphate <=> ADP + Thiamin diphosphate (R00617, EC 2.7.4.16). Catalysed by thiamine-monophosphate kinase: Mvol_0175.

[Reaction sequence 9 (genes listed for only part of it)]
Step 1: Phosphoenolpyruvate => (2R)-O-Phospho-3-sulfolactate. (2R)-O-Phospho-3-sulfolactate <=> Sulfite + Phosphoenolpyruvate (R07476, EC 4.4.1.19). Catalysed by phosphosulfolactate synthase: Mvol_1330.
Step 2: (2R)-O-Phospho-3-sulfolactate => (2R)-3-Sulfolactate. (2R)-O-Phospho-3-sulfolactate + H2O <=> (2R)-3-Sulfolactate + Orthophosphate (R05789, EC 3.1.3.71). Catalysed by 2-phosphosulfolactate phosphatase: Mvol_1551.
Step 3: (2R)-3-Sulfolactate => 3-Sulfopyruvate. (2R)-3-Sulfolactate + NAD+ <=> 3-Sulfopyruvate + NADH + H+ (R07136, EC 1.1.1.337). Catalysed by L-2-hydroxycarboxylate dehydrogenase (NAD+): Mvol_0905.
Step 4: 3-Sulfopyruvate => Sulfoacetaldehyde. 3-Sulfopyruvate <=> Sulfoacetaldehyde + CO2 (R05774, EC 4.1.1.79). Catalysed by sulfopyruvate decarboxylase subunit alpha: Mvol_1648; sulfopyruvate decarboxylase subunit beta: Mvol_1271.
Step 5: Sulfoacetaldehyde => Coenzyme M. Reaction R09153. No gene is listed for this step.

[Reaction sequence 10]
Step 1: IMP => N6-(1,2-Dicarboxyethyl)-AMP. GTP + IMP + L-Aspartate <=> GDP + Orthophosphate + N6-(1,2-Dicarboxyethyl)-AMP (R01135, EC 6.3.4.4). Catalysed by adenylosuccinate synthase: Mvol_1489.
Step 2: N6-(1,2-Dicarboxyethyl)-AMP => AMP. N6-(1,2-Dicarboxyethyl)-AMP <=> Fumarate + AMP (R01083, EC 4.3.2.2). Catalysed by adenylosuccinate lyase: Mvol_1664.
Step 3: AMP => ADP. ATP + AMP <=> 2 ADP (R00127, EC 2.7.4.3). Catalysed by adenylate kinase: Mvol_0902; adenylate kinase: Mvol_1103.
Step 4: ADP => ATP. ATP + NDP <=> ADP + Nucleoside triphosphate (R00331, EC 2.7.4.6). Catalysed by nucleoside-diphosphate kinase: Mvol_1361.

[Reaction sequence 11 (genes listed for only part of it)]
Step 1: Uroporphyrinogen III => Precorrin 2. Reaction R03194 (Mvol_0643), as in step 1 of reaction sequence 1.
Step 2: Precorrin 2 => Precorrin 3A. S-Adenosyl-L-methionine + Precorrin 2 <=> S-Adenosyl-L-homocysteine + Precorrin 3A + H+ (R03948, EC 2.1.1.130). Catalysed by precorrin-2/cobalt-factor-2 C20-methyltransferase: Mvol_1712.
Step 3: Precorrin 3A => Precorrin 3B. Reaction R05217. No gene is listed for this step.
Step 4: Precorrin 3B => Precorrin 4. S-Adenosyl-L-methionine + Precorrin 3B <=> S-Adenosyl-L-homocysteine + Precorrin 4 (R05180, EC 2.1.1.131). Catalysed by precorrin-3B C17-methyltransferase / cobalt-factor III methyltransferase: Mvol_1011.
Step 5: Precorrin 4 => Precorrin 5. S-Adenosyl-L-methionine + Precorrin 4 <=> S-Adenosyl-L-homocysteine + Precorrin 5 (R05181, EC 2.1.1.133). Catalysed by precorrin-4/cobalt-precorrin-4 C11-methyltransferase: Mvol_1302.
Step 6: Precorrin 5 => Precorrin 6X. Reaction R05219. No gene is listed for this step.
Step 7: Precorrin 6X => Precorrin 6Y. Precorrin 6Y + NADP+ <=> Precorrin 6X + NADPH + H+ (R05150, EC 1.3.1.54). Catalysed by precorrin-6A/cobalt-precorrin-6A reductase: Mvol_0328.
Step 8: Precorrin 6Y => Precorrin 8X. Reaction R05149. No gene is listed for this step.
Step 9: Precorrin 8X <=> Hydrogenobyrinate (R05177, EC 5.4.99.61). Catalysed by precorrin-8X/cobalt-precorrin-8 methylmutase: Mvol_1633.
Step 10: Hydrogenobyrinate => Hydrogenobyrinate a,c diamide. Hydrogenobyrinate + 2 L-Glutamine + 2 ATP + 2 H2O <=> Hydrogenobyrinate a,c diamide + 2 Orthophosphate + 2 L-Glutamate + 2 ADP (R05224, EC 6.3.5.9). Catalysed by cobyrinic acid a,c-diamide synthase: Mvol_1625.
Step 11: Hydrogenobyrinate a,c diamide => Cob(II)yrinate a,c diamide. Hydrogenobyrinate a,c diamide + Cobalt ion + ATP + H2O <=> Cob(II)yrinate a,c diamide + Orthophosphate + ADP + H+ (R05227, EC 6.6.1.2). Catalysed by cobaltochelatase CobN: Mvol_0679.

[Reaction sequence 12 (genes listed for only part of it)]
Step 1: L-Glutamate => L-Glutamyl-tRNA(Glu). tRNA(Glu) + L-Glutamate + ATP <=> L-Glutamyl-tRNA(Glu) + Diphosphate + AMP (R05578, EC 6.1.1.17). Catalysed by glutamyl-tRNA synthetase: Mvol_1018.
Step 2: L-Glutamyl-tRNA(Glu) => (S)-4-Amino-5-oxopentanoate. L-Glutamyl-tRNA(Glu) + NADPH + H+ <=> (S)-4-Amino-5-oxopentanoate + tRNA(Glu) + NADP+ (R04109, EC 1.2.1.70). Catalysed by glutamyl-tRNA reductase: Mvol_1441.
Step 3: (S)-4-Amino-5-oxopentanoate => 5-Aminolevulinate. 5-Aminolevulinate <=> (S)-4-Amino-5-oxopentanoate (R02272, EC 5.4.3.8). Catalysed by glutamate-1-semialdehyde 2,1-aminomutase: Mvol_1464.
Step 4: 5-Aminolevulinate => Porphobilinogen. 2 5-Aminolevulinate <=> Porphobilinogen + 2 H2O (R00036, EC 4.2.1.24). Catalysed by porphobilinogen synthase: Mvol_0833.
Step 5: Porphobilinogen => Hydroxymethylbilane. 4 Porphobilinogen + H2O <=> Hydroxymethylbilane + 4 Ammonia (R00084, EC 2.5.1.61). Catalysed by hydroxymethylbilane synthase: Mvol_0134.
Step 6: Hydroxymethylbilane => Uroporphyrinogen III. Hydroxymethylbilane <=> Uroporphyrinogen III + H2O (R03165, EC 4.2.1.75). Catalysed by uroporphyrinogen-III synthase: Mvol_1661.
Step 7: Uroporphyrinogen III => Coproporphyrinogen III. Uroporphyrinogen III <=> Coproporphyrinogen III + 4 CO2 (R03197, EC 4.1.1.37). Catalysed by uroporphyrinogen decarboxylase: Mvol_1575, Mvol_1576.
Step 8: Coproporphyrinogen III => Protoporphyrinogen IX. Reaction R03220 or R06895. No gene is listed for this step.
Step 9: Protoporphyrinogen IX => Protoporphyrin. Reaction R03222 or R09489 or R12605. No gene is listed for this step.
Step 10: Protoporphyrin => Heme. Reaction R00310. No gene is listed for this step.

[Reaction sequence 13 (genes listed for only part of it)]
Step 1: L-Aspartate => Iminoaspartate. L-Aspartate + NAD+ <=> Iminoaspartate + NADH + H+ (R07410, EC 1.4.1.21). Catalysed by aspartate dehydrogenase: Mvol_0924. Alternatively: L-Aspartate + NADP+ <=> Iminoaspartate + NADPH + H+ (R07407, EC 1.4.1.21). Catalysed by aspartate dehydrogenase: Mvol_0924.
Step 2: Iminoaspartate => Quinolinate. Quinolinate + 2 H2O + Orthophosphate <=> Iminoaspartate + Glycerone phosphate (R04292, EC 2.5.1.72). Catalysed by quinolinate synthase: Mvol_0979.
Step 3: Quinolinate => Nicotinate D-ribonucleotide. Nicotinate D-ribonucleotide + Diphosphate + CO2 <=> Quinolinate + 5-Phospho-alpha-D-ribose 1-diphosphate (R03348, EC 2.4.2.19). Catalysed by nicotinate-nucleotide pyrophosphorylase (carboxylating): Mvol_0171.
Step 4: Nicotinate D-ribonucleotide => Deamino-NAD+. Reaction R03005. No gene is listed for this step.
Step 5: Deamino-NAD+ => NAD+. ATP + Deamino-NAD+ + Ammonia <=> AMP + Diphosphate + NAD+ (R00189, EC 6.3.1.5). Catalysed by NAD+ synthase: Mvol_0046, Mvol_0106.

[Reaction sequence 14 (genes listed for only part of it)]
Step 1: GTP => 2,5-Diamino-6-(5-phospho-D-ribosylamino)pyrimidin-4(3H)-one. Reaction R00425. No gene is listed for this step.
Step 2: 2,5-Diamino-6-(5-phospho-D-ribosylamino)pyrimidin-4(3H)-one => 2,5-Diamino-6-(5-phospho-D-ribitylamino)pyrimidin-4(3H)-one. 2,5-Diamino-6-(5-phospho-D-ribosylamino)pyrimidin-4(3H)-one + NADH + H+ <=> 2,5-Diamino-6-(5-phospho-D-ribitylamino)pyrimidin-4(3H)-one + NAD+ (R09375, EC 1.1.1.302). Catalysed by 2,5-diamino-6-(ribosylamino)-4(3H)-pyrimidinone 5'-phosphate reductase: Mvol_0148. Alternatively: 2,5-Diamino-6-(5-phospho-D-ribosylamino)pyrimidin-4(3H)-one + NADPH + H+ <=> 2,5-Diamino-6-(5-phospho-D-ribitylamino)pyrimidin-4(3H)-one + NADP+ (R09376, EC 1.1.1.302). Catalysed by 2,5-diamino-6-(ribosylamino)-4(3H)-pyrimidinone 5'-phosphate reductase: Mvol_0148.
Step 3: 2,5-Diamino-6-(5-phospho-D-ribitylamino)pyrimidin-4(3H)-one => 5-Amino-6-(5'-phospho-D-ribitylamino)uracil. Reaction R09377. No gene is listed for this step.
Step 4: 5-Amino-6-(5'-phospho-D-ribitylamino)uracil => 5-Amino-6-(1-D-ribitylamino)uracil. Reaction R07280. No gene is listed for this step.
Step 5: New starting compound: D-Ribulose 5-phosphate => L-3,4-Dihydroxybutan-2-one 4-phosphate. D-Ribulose 5-phosphate <=> L-3,4-Dihydroxybutan-2-one 4-phosphate + Formate (R07281, EC 4.1.99.12). Catalysed by 3,4-dihydroxy 2-butanone 4-phosphate synthase: Mvol_1471.
Step 6: 5-Amino-6-(1-D-ribitylamino)uracil + L-3,4-Dihydroxybutan-2-one 4-phosphate => 6,7-Dimethyl-8-(D-ribityl)lumazine. 5-Amino-6-(1-D-ribitylamino)uracil + L-3,4-Dihydroxybutan-2-one 4-phosphate <=> 6,7-Dimethyl-8-(D-ribityl)lumazine + 2 H2O + Orthophosphate (R04457, EC 2.5.1.78). Catalysed by 6,7-dimethyl-8-ribityllumazine synthase: Mvol_1381.
Step 7: 6,7-Dimethyl-8-(D-ribityl)lumazine => Riboflavin. 2 6,7-Dimethyl-8-(D-ribityl)lumazine <=> Riboflavin + 5-Amino-6-(1-D-ribitylamino)uracil (R00066, EC 2.5.1.9). Catalysed by riboflavin synthase: Mvol_1470.
Step 8: Riboflavin => FMN. Reaction R00549. No gene is listed for this step.
Step 9: FMN => FAD. Reaction R00161. No gene is listed for this step.

[Reaction sequence 15 (genes listed for only part of it)]
Step 1: 3-Methyl-2-oxobutanoic acid => 2-Dehydropantoate. Reaction R01226. No gene is listed for this step.
Step 2: 2-Dehydropantoate => (R)-Pantoate. Reaction R02472. No gene is listed for this step.
Step 3: (R)-Pantoate => (R)-4-Phosphopantoate. ATP + (R)-Pantoate <=> ADP + (R)-4-Phosphopantoate (R09378, EC 2.7.1.169). Catalysed by pantoate kinase: Mvol_1657.
Step 4: (R)-4-Phosphopantoate => D-4'-Phosphopantothenate. ATP + (R)-4-Phosphopantoate + beta-Alanine <=> AMP + Diphosphate + D-4'-Phosphopantothenate (R09379, EC 6.3.2.36). Catalysed by 4-phosphopantoate---beta-alanine ligase: Mvol_0285.
Step 5: D-4'-Phosphopantothenate => (R)-4'-Phosphopantothenoyl-L-cysteine. CTP + D-4'-Phosphopantothenate + L-Cysteine <=> CMP + Diphosphate + (R)-4'-Phosphopantothenoyl-L-cysteine (R04231, EC 6.3.2.5). Catalysed by phosphopantothenoylcysteine decarboxylase / phosphopantothenate---cysteine ligase: Mvol_1156.
Step 6: (R)-4'-Phosphopantothenoyl-L-cysteine => Pantetheine 4'-phosphate. (R)-4'-Phosphopantothenoyl-L-cysteine <=> Pantetheine 4'-phosphate + CO2 (R03269, EC 4.1.1.36). Catalysed by phosphopantothenoylcysteine decarboxylase / phosphopantothenate---cysteine ligase: Mvol_1156.
Step 7: Pantetheine 4'-phosphate => Dephospho-CoA. ATP + Pantetheine 4'-phosphate <=> Diphosphate + Dephospho-CoA (R03035, EC 2.7.7.3). Catalysed by pantetheine-phosphate adenylyltransferase: Mvol_0205.
Step 8: Dephospho-CoA => CoA. GTP + Dephospho-CoA <=> GDP + CoA (R12608, EC 2.7.1.237). Catalysed by GTP-dependent dephospho-CoA kinase: Mvol_0003.

[Reaction sequence 16 (genes listed for only part of it)]
Step 1: D-Glyceraldehyde 3-phosphate => (5-Formylfuran-3-yl)methyl phosphate. (5-Formylfuran-3-yl)methyl phosphate + Orthophosphate + 2 H2O <=> 2 D-Glyceraldehyde 3-phosphate (R10935, EC 4.2.3.153). Catalysed by (5-formylfuran-3-yl)methyl phosphate synthase: Mvol_0288.
Step 2: (5-Formylfuran-3-yl)methyl phosphate => [5-(Aminomethyl)furan-3-yl]methyl phosphate. Reaction R11038. No gene is listed for this step.
Step 3: [5-(Aminomethyl)furan-3-yl]methyl phosphate => [5-(Aminomethyl)furan-3-yl]methyl diphosphate. [5-(Aminomethyl)furan-3-yl]methyl phosphate + ATP <=> [5-(Aminomethyl)furan-3-yl]methyl diphosphate + ADP (R11039, EC 2.7.4.31). Catalysed by 5-(aminomethyl)-3-furanmethanol phosphate kinase: Mvol_1063.
Step 4: New starting compound: L-Tyrosine => Tyramine. L-Tyrosine <=> Tyramine + CO2 (R00736, EC 4.1.1.25). Catalysed by tyrosine decarboxylase / aspartate 1-decarboxylase: Mvol_1332.
Step 5: Tyramine => gamma-Glutamyltyramine. ATP + Tyramine + L-Glutamate <=> ADP + Orthophosphate + gamma-Glutamyltyramine (R10902, EC 6.3.4.24). Catalysed by tyramine---L-glutamate ligase: Mvol_0760.
Step 6: [5-(Aminomethyl)furan-3-yl]methyl diphosphate + gamma-Glutamyltyramine => (4-{4-[2-(gamma-L-Glutamylamino)ethyl]phenoxymethyl}furan-2-yl)methanamine. [5-(Aminomethyl)furan-3-yl]methyl diphosphate + gamma-Glutamyltyramine <=> (4-{4-[2-(gamma-L-Glutamylamino)ethyl]phenoxymethyl}furan-2-yl)methanamine + Diphosphate (R11040, EC 2.5.1.131). Catalysed by (4-(4-[2-(gamma-L-glutamylamino)ethyl]phenoxymethyl)furan-2-yl)methanamine synthase: Mvol_1437.

[Reaction sequence 17 (genes listed for only part of it)]
Step 1: Sirohydrochlorin => Nickel-sirohydrochlorin. Sirohydrochlorin + Nickel(2+) <=> Nickel-sirohydrochlorin + 2 H+ (R11626, EC 4.99.1.11). Catalysed by sirohydrochlorin cobalto/nickelchelatase: Mvol_1554.
Step 2: Nickel-sirohydrochlorin => Nickel-sirohydrochlorin a,c-diamide. Reaction R11627. No gene is listed for this step.
Step 3: Nickel-sirohydrochlorin a,c-diamide => 15,17(3)-Seco-F430-17(3)-acid. ATP + Nickel-sirohydrochlorin a,c-diamide + 3 Reduced acceptor + H2O <=> ADP + Orthophosphate + 15,17(3)-Seco-F430-17(3)-acid + 3 Acceptor (R11628, EC 6.3.3.7). Catalysed by Ni-sirohydrochlorin a,c-diamide reductive cyclase subunit CfbD: Mvol_1630.
Step 4: 15,17(3)-Seco-F430-17(3)-acid => Coenzyme F430. 15,17(3)-Seco-F430-17(3)-acid + ATP <=> Coenzyme F430 + ADP + Orthophosphate (R11629, EC 6.4.1.9). Catalysed by coenzyme F430 synthetase: Mvol_1454.

[Further reactions]
Adenylyl-[sulfur-carrier protein] => Thiocarboxy-[sulfur-carrier protein]. [Enzyme]-S-sulfanylcysteine + Adenylyl-[sulfur-carrier protein] + Reduced acceptor <=> AMP + Thiocarboxy-[sulfur-carrier protein] + [Enzyme]-cysteine + Acceptor (R07461, EC 2.8.1.4). Catalysed by tRNA uracil 4-sulfurtransferase: Mvol_0030, Mvol_0090.
4-Hydroxy-3-polyprenylbenzoate => 2-Polyprenylphenol. 2-Polyprenylphenol + CO2 <=> 4-Hydroxy-3-polyprenylbenzoate (R04985, EC 4.1.1.98). Catalysed by flavin prenyltransferase: Mvol_1122.
Adenosyl cobyrinate a,c diamide => Adenosyl cobyrinate hexaamide. Adenosyl cobyrinate a,c diamide + 4 L-Glutamine + 4 ATP + 4 H2O <=> Adenosyl cobyrinate hexaamide + 4 L-Glutamate + 4 Orthophosphate + 4 ADP (R05225, EC 6.3.5.10). Catalysed by adenosylcobyric acid synthase: Mvol_0831.
Adenosyl cobyrinate hexaamide => Adenosyl cobinamide. ATP + Adenosyl cobyrinate hexaamide + (R)-1-Aminopropan-2-ol <=> ADP + Orthophosphate + Adenosyl cobinamide (R07302, EC 6.3.1.10). Catalysed by adenosylcobinamide-phosphate synthase: Mvol_0334.
Adenosyl cobyrinate hexaamide => Adenosyl cobinamide phosphate. Adenosyl cobyrinate hexaamide + D-1-Aminopropan-2-ol O-phosphate + ATP <=> Adenosyl cobinamide phosphate + ADP + Orthophosphate (R06529, EC 6.3.1.10). Catalysed by adenosylcobinamide-phosphate synthase: Mvol_0334.
Adenosine-GDP-cobinamide + alpha-Ribazole => Cobamide coenzyme. Cobamide coenzyme + GMP <=> Adenosine-GDP-cobinamide + alpha-Ribazole (R05223, EC 2.7.8.26). Catalysed by adenosylcobinamide-GDP ribazoletransferase: Mvol_0887.
D-Glucose 1-phosphate => UDP-glucose. UTP + D-Glucose 1-phosphate <=> Diphosphate + UDP-glucose (R00289, EC 2.7.7.9). Catalysed by UTP--glucose-1-phosphate uridylyltransferase: Mvol_0890.
Pimelate => Pimeloyl-CoA. ATP + Pimelate + CoA <=> AMP + Diphosphate + Pimeloyl-CoA (R03209, EC 6.2.1.14). Catalysed by 6-carboxyhexanoate--CoA ligase: Mvol_1143.
L-Valine <=> 3-Methyl-2-oxobutanoic acid. L-Valine + 2-Oxoglutarate <=> 3-Methyl-2-oxobutanoic acid + L-Glutamate (R01214, EC 2.6.1.42). Catalysed by branched-chain amino acid aminotransferase: Mvol_1333.
L-Aspartate => beta-Alanine. L-Aspartate <=> beta-Alanine + CO2 (R00489, EC 4.1.1.11). Catalysed by tyrosine decarboxylase / aspartate 1-decarboxylase: Mvol_1332.
8-Amino-7-(carboxyamino)nonanoate => Dethiobiotin. 8-Amino-7-(carboxyamino)nonanoate + ATP <=> Dethiobiotin + ADP + Orthophosphate (R12934, EC 6.3.3.3). Catalysed by dethiobiotin synthetase: Mvol_1145.
D-Ribose 5-phosphate + D-Glyceraldehyde 3-phosphate + L-Glutamine => Pyridoxal phosphate. D-Ribose 5-phosphate + D-Glyceraldehyde 3-phosphate + L-Glutamine <=> Pyridoxal phosphate + L-Glutamate + 3 H2O + Orthophosphate (R10089, EC 4.3.3.6). Catalysed by pyridoxal 5'-phosphate synthase pdxS subunit: Mvol_1452; pyridoxal 5'-phosphate synthase pdxT subunit: Mvol_1307.
7,8-Dihydroneopterin 3'-triphosphate => 6-Pyruvoyltetrahydropterin. 7,8-Dihydroneopterin 3'-triphosphate <=> 6-Pyruvoyltetrahydropterin + Triphosphate (R04286, EC 4.2.3.12). Catalysed by 6-pyruvoyltetrahydropterin/6-carboxytetrahydropterin synthase: Mvol_0351.
4-Methyl-5-(2-phosphooxyethyl)thiazole + 4-Amino-5-hydroxymethyl-2-methylpyrimidine diphosphate => Thiamin monophosphate. 4-Amino-5-hydroxymethyl-2-methylpyrimidine diphosphate + 4-Methyl-5-(2-phosphooxyethyl)thiazole <=> Diphosphate + Thiamin monophosphate (R03223, EC 2.5.1.3). Catalysed by thiamine-phosphate pyrophosphorylase: Mvol_0828; hydroxymethylpyrimidine kinase / phosphomethylpyrimidine kinase / thiamine-phosphate diphosphorylase: Mvol_1254.
NAD+ => NADP+. ATP + NAD+ <=> ADP + NADP+ (R00104, EC 2.7.1.23). Catalysed by NAD+ kinase: Mvol_1611.
6-Hydroxymethyl-7,8-dihydropterin diphosphate => N-[(7,8-Dihydropterin-6-yl)methyl]-4-(beta-D-ribofuranosyl)aniline 5'-phosphate. 6-Hydroxymethyl-7,8-dihydropterin diphosphate + 4-(beta-D-Ribofuranosyl)aniline 5'-phosphate <=> N-[(7,8-Dihydropterin-6-yl)methyl]-4-(beta-D-ribofuranosyl)aniline 5'-phosphate + Diphosphate (R10339, EC 2.5.1.105). Catalysed by 7,8-dihydropterin-6-yl-methyl-4-(beta-D-ribofuranosyl)aminobenzene 5'-phosphate synthase: Mvol_0911.
4-Amino-5-hydroxymethyl-2-methylpyrimidine => 4-Amino-2-methyl-5-(phosphooxymethyl)pyrimidine. ATP + 4-Amino-5-hydroxymethyl-2-methylpyrimidine <=> ADP + 4-Amino-2-methyl-5-(phosphooxymethyl)pyrimidine (R03471, EC 2.7.1.49). Catalysed by hydroxymethylpyrimidine kinase / phosphomethylpyrimidine kinase / thiamine-phosphate diphosphorylase: Mvol_1254.
5-(2-Hydroxyethyl)-4-methylthiazole => 4-Methyl-5-(2-phosphooxyethyl)thiazole. ATP + 5-(2-Hydroxyethyl)-4-methylthiazole <=> ADP + 4-Methyl-5-(2-phosphooxyethyl)thiazole (R04448, EC 2.7.1.50). Catalysed by hydroxyethylthiazole kinase: Mvol_0829.
Enzyme N6-(dihydrolipoyl)lysine <=> Enzyme N6-(lipoyl)lysine. Enzyme N6-(dihydrolipoyl)lysine + NAD+ <=> Enzyme N6-(lipoyl)lysine + NADH + H+ (R07618, EC 1.8.1.4). Catalysed by dihydrolipoyl dehydrogenase: Mvol_0623.
L-Methionine => S-Adenosyl-L-methionine. Orthophosphate + Diphosphate + S-Adenosyl-L-methionine <=> ATP + L-Methionine + H2O (R00177, EC 2.5.1.6). Catalysed by S-adenosylmethionine synthetase: Mvol_1255.
5,6,7,8-Tetrahydromethanopterin => Tetrahydrosarcinapterin. ATP + 5,6,7,8-Tetrahydromethanopterin + L-Glutamate <=> ADP + Orthophosphate + Tetrahydrosarcinapterin (R09594, EC 6.3.2.33). Catalysed by tetrahydromethanopterin:alpha-L-glutamate ligase: Mvol_0278.

Name of this pathway: Biosynthesis of cofactors - Methanococcus voltae
KEGG pathway mvo01240
Class: Pathway map

[Modules complete in this genome]
Coenzyme M biosynthesis (M00358)
Adenine ribonucleotide biosynthesis, IMP => ADP,ATP (M00049)
De novo pyrimidine biosynthesis, glutamine (+ PRPP) => UMP (M00051)
Pyrimidine ribonucleotide biosynthesis, UMP => UDP/UTP,CDP/CTP (M00052)
F420 biosynthesis, archaea (M00378)
Biotin biosynthesis, pimeloyl-ACP/CoA => biotin (M00123)
2-Oxocarboxylic acid chain extension, 2-oxoglutarate => 2-oxoadipate => 2-oxopimelate => 2-oxosuberate (M00608)
Biotin biosynthesis, BioW pathway, pimelate => pimeloyl-CoA => biotin (M00577)
Molybdenum cofactor biosynthesis, GTP => molybdenum cofactor (M00880)
Pyridoxal phosphate biosynthesis, R5P + glyceraldehyde-3P + glutamine => pyridoxal-P (M00916)
Thiamine biosynthesis, archaea, AIR (+ NAD+) => TMP/TPP (M00896)
Cobalamin biosynthesis, anaerobic, uroporphyrinogen III => sirohydrochlorin => cobyrinate a,c-diamide (M00924)
